Carbohydrates and related molecules in an organism or community that the file does not name
Subsystem of C_perfringens_S107 (behzadk/ParaGEM), a genome-scale metabolic model of an organism or community that the file does not name. It holds 7 reactions and 2 genes.
The model file names no subsystems; reactions are grouped by the subsystem or pathway that their identifiers have in BiGG, VMH, KEGG or MetaCyc, so a group may be only a fragment of its pathway.

- H2O + Cellobiose -> 2 D-Glucose in the extracellular space. Beta glucosidase  cellobiose (EC 3.2.1.21, 3.2.1.74), encoded by ABG84939_1.
- H2O + Alpha Methyl D glucoside -> D-Glucose + Methanol in the extracellular space. Beta glucosidase  methyl alpha D glucoside (EC 3.2.1.21), encoded by ABG84939_1.
- H2O + Beta Methylglucoside -> D-Glucose + Methanol in the extracellular space. Beta glucosidase (EC 3.2.1.21), encoded by ABG84939_1.
- 2 Glyoxylate + H+ -> CO2 + 2 Hydroxy 3 oxopropanoate in the cytosol. Glyoxalate carboligase (EC 4.1.1.47), no gene assigned.
- (R)-Glycerate + NAD+ <-> H+ + NADH + 2 Hydroxy 3 oxopropanoate in the cytosol. 2 hydroxy 3 oxopropionate reductase  NAD (EC 1.1.1, 1.1.1.60), encoded by ABG84327_1.
- 2-Methylcitrate <-> Methylisocitrate in the cytosol. Methyl cis aconitase, no gene assigned.
- Beta D glucose 6 phosphate <-> Beta D Glucose 1 phosphate in the cytosol. B phosphoglucomutase (EC 5.4.2.6), no gene assigned.

Genes: ABG84939_1, ABG84327_1